One subsystem of Pichia pastoris GEM model (genmnz/ashry), a genome-scale metabolic model of Komagataella pastoris: 23 reactions.

1. D-Fructose 1-phosphate D-glyceraldehyde-3-phosphate-lyase, EC 4.1.2.13
   D-Fructose 1-phosphate <=> Dihydroxyacetone phosphate + D-Glyceraldehyde  (cytosol)

2. Sedoheptulose 1,7-bisphosphate D-glyceraldehyde-3-phosphate-lyase, EC 4.1.2.13
   Sedoheptulose 1,7-bisphosphate <=> Dihydroxyacetone phosphate + D-Erythrose 4-phosphate  (cytosol)

3. fructose-bisphosphate aldolase, EC 4.1.2.13
   D-Fructose 1,6-bisphosphate <=> Dihydroxyacetone phosphate + Glyceraldehyde 3-phosphate  (cytosol)

4. triose-phosphate isomerase, EC 5.3.1.1
   Dihydroxyacetone phosphate <=> Glyceraldehyde 3-phosphate  (cytosol)

5. glyceraldehyde-3-phosphate dehydrogenase, EC 1.2.1.12
   Phosphate + NAD+ + Glyceraldehyde 3-phosphate <=> H+ + NADH + 3-Phospho-D-glyceroyl phosphate  (cytosol)

6. Diphosphoglyceromutase, EC 5.4.2.4
   3-Phospho-D-glyceroyl phosphate <=> H+ + 2,3-Disphospho-D-glycerate  (cytosol)

7. phosphoglycerate kinase, EC 2.7.2.3
   ATP + 3-Phospho-D-glycerate <=> ADP + 3-Phospho-D-glyceroyl phosphate  (cytosol)

8. Glucokinase, EC 2.7.1.2
   D-Glucose + ATP => H+ + ADP + beta-D-glucose 6-phosphate  (cytosol)

9. Glucose-6-phosphate isomerase, EC 5.3.1.9
   alpha-D-Glucose 6-phosphate <=> beta-D-glucose 6-phosphate  (cytosol)

10. Glucose-6-phosphate isomerase, EC 5.3.1.9
   beta-D-glucose 6-phosphate <=> D-Fructose 6-phosphate  (cytosol)

11. phosphofructokinase, EC 2.7.1.11
   ATP + D-Fructose 6-phosphate => H+ + ADP + D-Fructose 1,6-bisphosphate  (cytosol)

12. fructose-bisphosphatase, EC 3.1.3.11
   H2O + D-Fructose 1,6-bisphosphate => Phosphate + D-Fructose 6-phosphate  (cytosol)

13. glucose-6-phosphate isomerase, EC 5.3.1.9
   alpha-D-Glucose 6-phosphate <=> D-Fructose 6-phosphate  (cytosol)

14. Phosphofructokinase, EC 2.7.1.11
   ATP + D-Tagatose 6-phosphate => H+ + ADP + D-Tagatose 1,6-biphosphate  (cytosol)

15. phosphofructokinase (s7p), EC 2.7.1.11
   ATP + Sedoheptulose 7-phosphate => H+ + ADP + Sedoheptulose 1,7-bisphosphate  (cytosol)

16. D-Glucose 1-epimerase, EC 5.1.3.3
   D-Glucose <=> beta-D-Glucose  (cytosol)

17. enolase, EC 4.2.1.11
   2-Phospho-D-glycerate <=> H2O + Phosphoenolpyruvate  (cytosol)

18. pyruvate kinase, EC 2.7.1.40
   H+ + ADP + Phosphoenolpyruvate => ATP + Pyruvate  (cytosol)

19. hexokinase (D-glucose:ATP), EC 2.7.1.1
   D-Glucose + ATP => H+ + ADP + alpha-D-Glucose 6-phosphate  (cytosol)

20. hexokinase (D-mannose:ATP), EC 2.7.1.1
   ATP + D-Mannose => H+ + ADP + D-Mannose 6-phosphate  (cytosol)

21. hexokinase (D-fructose:ATP), EC 2.7.1.1
   ATP + D-Fructose => H+ + ADP + D-Fructose 6-phosphate  (cytosol)

22. pyruvate dehydrogenase (dihydrolipoamide dehydrogenase), EC 1.8.1.4
   NAD+ + Dihydrolipoamide => H+ + NADH + Lipoamide  (mitochondria)

23. phosphoglycerate mutase, EC 5.4.2.1
   2-Phospho-D-glycerate <=> 3-Phospho-D-glycerate  (cytosol)

Subsystem: Glycolysis/Gluconeogenesis